Metabolic pathways - Paracidovorax citrulli (part 1 of 8)
KEGG pathway aav01100
Organism: Paracidovorax citrulli (Prokaryotes > Bacteria > Betaproteobacteria > Paracidovorax)
Projected from a reference pathway through KEGG orthologs, so not all of it need apply to this organism.
Class: Pathway map

Fatty acid biosynthesis, elongation (module M00083, complete in this genome):
1. Acetyl-[acyl-carrier protein] + Malonyl-[acyl-carrier protein] <=> Acetoacetyl-[acp]. Acetyl-[acyl-carrier protein] + Malonyl-[acyl-carrier protein] <=> Acetoacetyl-[acp] + CO2 + Acyl-carrier protein (R04355, EC 2.3.1.179, 2.3.1.41). Catalysed by 3-oxoacyl-[acyl-carrier-protein] synthase I: Aave_3482, Aave_4180; 3-oxoacyl-[acyl-carrier-protein] synthase II: Aave_1187.
2. Acetoacetyl-[acp] <=> (3R)-3-Hydroxybutanoyl-[acyl-carrier protein]. (3R)-3-Hydroxybutanoyl-[acyl-carrier protein] + NADP+ <=> Acetoacetyl-[acp] + NADPH + H+ (R04533, EC 1.1.1.100). Catalysed by 3-oxoacyl-[acyl-carrier protein] reductase: Aave_1080, Aave_1185, Aave_1396, Aave_2660, Aave_4512.
3. (3R)-3-Hydroxybutanoyl-[acyl-carrier protein] <=> But-2-enoyl-[acyl-carrier protein]. (3R)-3-Hydroxybutanoyl-[acyl-carrier protein] <=> But-2-enoyl-[acyl-carrier protein] + H2O (R04428, EC 4.2.1.59). Catalysed by 3-hydroxyacyl-[acyl-carrier protein] dehydratase / trans-2-decenoyl-[acyl-carrier protein] isomerase: Aave_4181; 3-hydroxyacyl-[acyl-carrier-protein] dehydratase: Aave_1834.
4. But-2-enoyl-[acyl-carrier protein] <=> Butyryl-[acp]. Butyryl-[acp] + NAD+ <=> But-2-enoyl-[acyl-carrier protein] + NADH + H+ (R04429, EC 1.3.1.9). Catalysed by enoyl-[acyl-carrier protein] reductase I: Aave_2051, Aave_3255. Alternatively: Butyryl-[acp] + NADP+ <=> But-2-enoyl-[acyl-carrier protein] + NADPH + H+ (R04430, EC 1.3.1.10). Catalysed by enoyl-[acyl-carrier protein] reductase I: Aave_2051, Aave_3255.
5. Butyryl-[acp] + Malonyl-[acyl-carrier protein] <=> 3-Oxohexanoyl-[acp]. Butyryl-[acp] + Malonyl-[acyl-carrier protein] <=> 3-Oxohexanoyl-[acp] + CO2 + Acyl-carrier protein (R04952, EC 2.3.1.179, 2.3.1.41). Catalysed by 3-oxoacyl-[acyl-carrier-protein] synthase I: Aave_3482, Aave_4180; 3-oxoacyl-[acyl-carrier-protein] synthase II: Aave_1187.
6. 3-Oxohexanoyl-[acp] <=> (3R)-3-Hydroxyhexanoyl-[acyl-carrier protein]. (3R)-3-Hydroxyhexanoyl-[acyl-carrier protein] + NADP+ <=> 3-Oxohexanoyl-[acp] + NADPH + H+ (R04953, EC 1.1.1.100). Catalysed by 3-oxoacyl-[acyl-carrier protein] reductase: Aave_1080, Aave_1185, Aave_1396, Aave_2660, Aave_4512.
7. (3R)-3-Hydroxyhexanoyl-[acyl-carrier protein] <=> trans-Hex-2-enoyl-[acp]. (3R)-3-Hydroxyhexanoyl-[acyl-carrier protein] <=> trans-Hex-2-enoyl-[acp] + H2O (R04954, EC 4.2.1.59). Catalysed by 3-hydroxyacyl-[acyl-carrier protein] dehydratase / trans-2-decenoyl-[acyl-carrier protein] isomerase: Aave_4181; 3-hydroxyacyl-[acyl-carrier-protein] dehydratase: Aave_1834.
8. trans-Hex-2-enoyl-[acp] <=> Hexanoyl-[acp]. Hexanoyl-[acp] + NAD+ <=> trans-Hex-2-enoyl-[acp] + NADH + H+ (R04955, EC 1.3.1.9). Catalysed by enoyl-[acyl-carrier protein] reductase I: Aave_2051, Aave_3255. Alternatively: Hexanoyl-[acp] + NADP+ <=> trans-Hex-2-enoyl-[acp] + NADPH + H+ (R04956, EC 1.3.1.10). Catalysed by enoyl-[acyl-carrier protein] reductase I: Aave_2051, Aave_3255.
9. Hexanoyl-[acp] + Malonyl-[acyl-carrier protein] <=> 3-Oxooctanoyl-[acp]. Hexanoyl-[acp] + Malonyl-[acyl-carrier protein] <=> 3-Oxooctanoyl-[acp] + CO2 + Acyl-carrier protein (R04957, EC 2.3.1.179, 2.3.1.41). Catalysed by 3-oxoacyl-[acyl-carrier-protein] synthase I: Aave_3482, Aave_4180; 3-oxoacyl-[acyl-carrier-protein] synthase II: Aave_1187.
10. 3-Oxooctanoyl-[acp] <=> (3R)-3-Hydroxyoctanoyl-[acyl-carrier protein]. (3R)-3-Hydroxyoctanoyl-[acyl-carrier protein] + NADP+ <=> 3-Oxooctanoyl-[acp] + NADPH + H+ (R04536, EC 1.1.1.100). Catalysed by 3-oxoacyl-[acyl-carrier protein] reductase: Aave_1080, Aave_1185, Aave_1396, Aave_2660, Aave_4512.
11. (3R)-3-Hydroxyoctanoyl-[acyl-carrier protein] <=> trans-Oct-2-enoyl-[acp]. (3R)-3-Hydroxyoctanoyl-[acyl-carrier protein] <=> trans-Oct-2-enoyl-[acp] + H2O (R04537, EC 4.2.1.59). Catalysed by 3-hydroxyacyl-[acyl-carrier protein] dehydratase / trans-2-decenoyl-[acyl-carrier protein] isomerase: Aave_4181; 3-hydroxyacyl-[acyl-carrier-protein] dehydratase: Aave_1834.
12. trans-Oct-2-enoyl-[acp] <=> Octanoyl-[acp]. Octanoyl-[acp] + NAD+ <=> trans-Oct-2-enoyl-[acp] + NADH + H+ (R04958, EC 1.3.1.9). Catalysed by enoyl-[acyl-carrier protein] reductase I: Aave_2051, Aave_3255. Alternatively: Octanoyl-[acp] + NADP+ <=> trans-Oct-2-enoyl-[acp] + NADPH + H+ (R04959, EC 1.3.1.10). Catalysed by enoyl-[acyl-carrier protein] reductase I: Aave_2051, Aave_3255.
13. Octanoyl-[acp] + Malonyl-[acyl-carrier protein] <=> 3-Oxodecanoyl-[acp]. Octanoyl-[acp] + Malonyl-[acyl-carrier protein] <=> 3-Oxodecanoyl-[acp] + CO2 + Acyl-carrier protein (R04960, EC 2.3.1.179, 2.3.1.41). Catalysed by 3-oxoacyl-[acyl-carrier-protein] synthase I: Aave_3482, Aave_4180; 3-oxoacyl-[acyl-carrier-protein] synthase II: Aave_1187.
14. 3-Oxodecanoyl-[acp] <=> (3R)-3-Hydroxydecanoyl-[acyl-carrier protein]. (3R)-3-Hydroxydecanoyl-[acyl-carrier protein] + NADP+ <=> 3-Oxodecanoyl-[acp] + NADPH (R04534, EC 1.1.1.100). Catalysed by 3-oxoacyl-[acyl-carrier protein] reductase: Aave_1080, Aave_1185, Aave_1396, Aave_2660, Aave_4512.
15. (3R)-3-Hydroxydecanoyl-[acyl-carrier protein] <=> trans-Dec-2-enoyl-[acp]. (3R)-3-Hydroxydecanoyl-[acyl-carrier protein] <=> trans-Dec-2-enoyl-[acp] + H2O (R04535, EC 4.2.1.59). Catalysed by 3-hydroxyacyl-[acyl-carrier protein] dehydratase / trans-2-decenoyl-[acyl-carrier protein] isomerase: Aave_4181; 3-hydroxyacyl-[acyl-carrier-protein] dehydratase: Aave_1834.
16. trans-Dec-2-enoyl-[acp] <=> Decanoyl-[acp]. Decanoyl-[acp] + NAD+ <=> trans-Dec-2-enoyl-[acp] + NADH + H+ (R04961, EC 1.3.1.9). Catalysed by enoyl-[acyl-carrier protein] reductase I: Aave_2051, Aave_3255. Alternatively: Decanoyl-[acp] + NADP+ <=> trans-Dec-2-enoyl-[acp] + NADPH + H+ (R04962, EC 1.3.1.10). Catalysed by enoyl-[acyl-carrier protein] reductase I: Aave_2051, Aave_3255.
17. Decanoyl-[acp] + Malonyl-[acyl-carrier protein] <=> 3-Oxododecanoyl-[acp]. Decanoyl-[acp] + Malonyl-[acyl-carrier protein] <=> 3-Oxododecanoyl-[acp] + CO2 + Acyl-carrier protein (R04963, EC 2.3.1.179, 2.3.1.41). Catalysed by 3-oxoacyl-[acyl-carrier-protein] synthase I: Aave_3482, Aave_4180; 3-oxoacyl-[acyl-carrier-protein] synthase II: Aave_1187.
18. 3-Oxododecanoyl-[acp] <=> (3R)-3-Hydroxydodecanoyl-[acyl-carrier protein]. (3R)-3-Hydroxydodecanoyl-[acyl-carrier protein] + NADP+ <=> 3-Oxododecanoyl-[acp] + NADPH + H+ (R04964, EC 1.1.1.100). Catalysed by 3-oxoacyl-[acyl-carrier protein] reductase: Aave_1080, Aave_1185, Aave_1396, Aave_2660, Aave_4512.
19. (3R)-3-Hydroxydodecanoyl-[acyl-carrier protein] <=> trans-Dodec-2-enoyl-[acp]. (3R)-3-Hydroxydodecanoyl-[acyl-carrier protein] <=> trans-Dodec-2-enoyl-[acp] + H2O (R04965, EC 4.2.1.59). Catalysed by 3-hydroxyacyl-[acyl-carrier protein] dehydratase / trans-2-decenoyl-[acyl-carrier protein] isomerase: Aave_4181; 3-hydroxyacyl-[acyl-carrier-protein] dehydratase: Aave_1834.
20. trans-Dodec-2-enoyl-[acp] <=> Dodecanoyl-[acyl-carrier protein]. Dodecanoyl-[acyl-carrier protein] + NAD+ <=> trans-Dodec-2-enoyl-[acp] + NADH + H+ (R04724, EC 1.3.1.9). Catalysed by enoyl-[acyl-carrier protein] reductase I: Aave_2051, Aave_3255. Alternatively: Dodecanoyl-[acyl-carrier protein] + NADP+ <=> trans-Dodec-2-enoyl-[acp] + NADPH + H+ (R04725, EC 1.3.1.10). Catalysed by enoyl-[acyl-carrier protein] reductase I: Aave_2051, Aave_3255.
21. Dodecanoyl-[acyl-carrier protein] + Malonyl-[acyl-carrier protein] <=> 3-Oxotetradecanoyl-[acp]. Dodecanoyl-[acyl-carrier protein] + Malonyl-[acyl-carrier protein] <=> 3-Oxotetradecanoyl-[acp] + CO2 + Acyl-carrier protein (R04726, EC 2.3.1.179, 2.3.1.41). Catalysed by 3-oxoacyl-[acyl-carrier-protein] synthase I: Aave_3482, Aave_4180; 3-oxoacyl-[acyl-carrier-protein] synthase II: Aave_1187.
22. 3-Oxotetradecanoyl-[acp] <=> (3R)-3-Hydroxytetradecanoyl-[acyl-carrier protein]. (3R)-3-Hydroxytetradecanoyl-[acyl-carrier protein] + NADP+ <=> 3-Oxotetradecanoyl-[acp] + NADPH + H+ (R04566, EC 1.1.1.100). Catalysed by 3-oxoacyl-[acyl-carrier protein] reductase: Aave_1080, Aave_1185, Aave_1396, Aave_2660, Aave_4512.
23. (3R)-3-Hydroxytetradecanoyl-[acyl-carrier protein] <=> trans-Tetradec-2-enoyl-[acp]. (3R)-3-Hydroxytetradecanoyl-[acyl-carrier protein] <=> trans-Tetradec-2-enoyl-[acp] + H2O (R04568, EC 4.2.1.59). Catalysed by 3-hydroxyacyl-[acyl-carrier protein] dehydratase / trans-2-decenoyl-[acyl-carrier protein] isomerase: Aave_4181; 3-hydroxyacyl-[acyl-carrier-protein] dehydratase: Aave_1834.
24. trans-Tetradec-2-enoyl-[acp] <=> Tetradecanoyl-[acp]. Tetradecanoyl-[acp] + NAD+ <=> trans-Tetradec-2-enoyl-[acp] + NADH + H+ (R04966, EC 1.3.1.9). Catalysed by enoyl-[acyl-carrier protein] reductase I: Aave_2051, Aave_3255. Alternatively: Tetradecanoyl-[acp] + NADP+ <=> trans-Tetradec-2-enoyl-[acp] + NADPH + H+ (R04967, EC 1.3.1.10). Catalysed by enoyl-[acyl-carrier protein] reductase I: Aave_2051, Aave_3255.
25. Tetradecanoyl-[acp] + Malonyl-[acyl-carrier protein] <=> 3-Oxohexadecanoyl-[acp]. Tetradecanoyl-[acp] + Malonyl-[acyl-carrier protein] <=> 3-Oxohexadecanoyl-[acp] + CO2 + Acyl-carrier protein (R04968, EC 2.3.1.179, 2.3.1.41). Catalysed by 3-oxoacyl-[acyl-carrier-protein] synthase I: Aave_3482, Aave_4180; 3-oxoacyl-[acyl-carrier-protein] synthase II: Aave_1187.
26. 3-Oxohexadecanoyl-[acp] <=> (3R)-3-Hydroxypalmitoyl-[acyl-carrier protein]. (3R)-3-Hydroxypalmitoyl-[acyl-carrier protein] + NADP+ <=> 3-Oxohexadecanoyl-[acp] + NADPH + H+ (R04543, EC 1.1.1.100). Catalysed by 3-oxoacyl-[acyl-carrier protein] reductase: Aave_1080, Aave_1185, Aave_1396, Aave_2660, Aave_4512.
27. (3R)-3-Hydroxypalmitoyl-[acyl-carrier protein] <=> trans-Hexadec-2-enoyl-[acp]. (3R)-3-Hydroxypalmitoyl-[acyl-carrier protein] <=> trans-Hexadec-2-enoyl-[acp] + H2O (R04544, EC 4.2.1.59). Catalysed by 3-hydroxyacyl-[acyl-carrier protein] dehydratase / trans-2-decenoyl-[acyl-carrier protein] isomerase: Aave_4181; 3-hydroxyacyl-[acyl-carrier-protein] dehydratase: Aave_1834.
28. trans-Hexadec-2-enoyl-[acp] <=> Hexadecanoyl-[acp]. Hexadecanoyl-[acp] + NAD+ <=> trans-Hexadec-2-enoyl-[acp] + NADH + H+ (R04969, EC 1.3.1.9). Catalysed by enoyl-[acyl-carrier protein] reductase I: Aave_2051, Aave_3255. Alternatively: Hexadecanoyl-[acp] + NADP+ <=> trans-Hexadec-2-enoyl-[acp] + NADPH + H+ (R04970, EC 1.3.1.10). Catalysed by enoyl-[acyl-carrier protein] reductase I: Aave_2051, Aave_3255.

beta-Oxidation (module M00087, complete in this genome):
1. Palmitoyl-CoA <=> trans-Hexadec-2-enoyl-CoA. Palmitoyl-CoA + FAD <=> trans-Hexadec-2-enoyl-CoA + FADH2 (R01279, EC 1.3.8.7). Catalysed by acyl-CoA dehydrogenase: Aave_0176, Aave_3077, Aave_3812.
2. trans-Hexadec-2-enoyl-CoA <=> (S)-3-Hydroxyhexadecanoyl-CoA. (S)-3-Hydroxyhexadecanoyl-CoA <=> trans-Hexadec-2-enoyl-CoA + H2O (R04738, EC 4.2.1.17). Catalysed by enoyl-CoA hydratase: Aave_0882.
3. (S)-3-Hydroxyhexadecanoyl-CoA <=> 3-Oxopalmitoyl-CoA. (S)-3-Hydroxyhexadecanoyl-CoA + NAD+ <=> 3-Oxopalmitoyl-CoA + NADH + H+ (R04737, EC 1.1.1.35). Catalysed by 3-hydroxyacyl-CoA dehydrogenase: Aave_2880, Aave_4087, Aave_4314.
4. 3-Oxopalmitoyl-CoA <=> Tetradecanoyl-CoA + Acetyl-CoA. Tetradecanoyl-CoA + Acetyl-CoA <=> CoA + 3-Oxopalmitoyl-CoA (R03991, EC 2.3.1.16). Catalysed by acetyl-CoA acyltransferase: Aave_2879, Aave_4085.
5. Tetradecanoyl-CoA <=> trans-Tetradec-2-enoyl-CoA. Tetradecanoyl-CoA + FAD <=> trans-Tetradec-2-enoyl-CoA + FADH2 (R03990, EC 1.3.8.7). Catalysed by acyl-CoA dehydrogenase: Aave_0176, Aave_3077, Aave_3812.
6. trans-Tetradec-2-enoyl-CoA <=> (S)-3-Hydroxytetradecanoyl-CoA. (S)-3-Hydroxytetradecanoyl-CoA <=> trans-Tetradec-2-enoyl-CoA + H2O (R04740, EC 4.2.1.17). Catalysed by enoyl-CoA hydratase: Aave_0882.
7. (S)-3-Hydroxytetradecanoyl-CoA <=> 3-Oxotetradecanoyl-CoA. (S)-3-Hydroxytetradecanoyl-CoA + NAD+ <=> 3-Oxotetradecanoyl-CoA + NADH (R04739, EC 1.1.1.35). Catalysed by 3-hydroxyacyl-CoA dehydrogenase: Aave_2880, Aave_4087, Aave_4314.
8. 3-Oxotetradecanoyl-CoA <=> Lauroyl-CoA + Acetyl-CoA. Lauroyl-CoA + Acetyl-CoA <=> CoA + 3-Oxotetradecanoyl-CoA (R03858, EC 2.3.1.16). Catalysed by acetyl-CoA acyltransferase: Aave_2879, Aave_4085.
9. Lauroyl-CoA <=> 2-trans-Dodecenoyl-CoA. Lauroyl-CoA + FAD <=> 2-trans-Dodecenoyl-CoA + FADH2 (R03857, EC 1.3.8.7). Catalysed by acyl-CoA dehydrogenase: Aave_0176, Aave_3077, Aave_3812.
10. 2-trans-Dodecenoyl-CoA <=> (S)-3-Hydroxydodecanoyl-CoA. (S)-3-Hydroxydodecanoyl-CoA <=> 2-trans-Dodecenoyl-CoA + H2O (R04170, EC 4.2.1.17). Catalysed by enoyl-CoA hydratase: Aave_0882.
11. (S)-3-Hydroxydodecanoyl-CoA <=> 3-Oxododecanoyl-CoA. (S)-3-Hydroxydodecanoyl-CoA + NAD+ <=> 3-Oxododecanoyl-CoA + NADH + H+ (R04741, EC 1.1.1.35). Catalysed by 3-hydroxyacyl-CoA dehydrogenase: Aave_2880, Aave_4087, Aave_4314.
12. 3-Oxododecanoyl-CoA <=> Decanoyl-CoA + Acetyl-CoA. Decanoyl-CoA + Acetyl-CoA <=> CoA + 3-Oxododecanoyl-CoA (R04742, EC 2.3.1.16). Catalysed by acetyl-CoA acyltransferase: Aave_2879, Aave_4085.
13. Decanoyl-CoA <=> trans-Dec-2-enoyl-CoA. Decanoyl-CoA + FAD <=> trans-Dec-2-enoyl-CoA + FADH2 (R04754, EC 1.3.8.7). Catalysed by acyl-CoA dehydrogenase: Aave_0176, Aave_3077, Aave_3812.
14. trans-Dec-2-enoyl-CoA <=> (S)-Hydroxydecanoyl-CoA. (S)-Hydroxydecanoyl-CoA <=> trans-Dec-2-enoyl-CoA + H2O (R04744, EC 4.2.1.17). Catalysed by enoyl-CoA hydratase: Aave_0882.
15. (S)-Hydroxydecanoyl-CoA <=> 3-Oxodecanoyl-CoA. (S)-Hydroxydecanoyl-CoA + NAD+ <=> 3-Oxodecanoyl-CoA + NADH + H+ (R04743, EC 1.1.1.35). Catalysed by 3-hydroxyacyl-CoA dehydrogenase: Aave_2880, Aave_4087, Aave_4314.
16. 3-Oxodecanoyl-CoA <=> Octanoyl-CoA + Acetyl-CoA. Octanoyl-CoA + Acetyl-CoA <=> CoA + 3-Oxodecanoyl-CoA (R03778, EC 2.3.1.16). Catalysed by acetyl-CoA acyltransferase: Aave_2879, Aave_4085.
17. Octanoyl-CoA <=> trans-Oct-2-enoyl-CoA. Octanoyl-CoA + FAD <=> trans-Oct-2-enoyl-CoA + FADH2 (R03777, EC 1.3.8.7). Catalysed by acyl-CoA dehydrogenase: Aave_0176, Aave_3077, Aave_3812.
18. trans-Oct-2-enoyl-CoA <=> (S)-3-Hydroxyoctanoyl-CoA. (S)-3-Hydroxyoctanoyl-CoA <=> trans-Oct-2-enoyl-CoA + H2O (R04746, EC 4.2.1.17). Catalysed by enoyl-CoA hydratase: Aave_0882.
19. (S)-3-Hydroxyoctanoyl-CoA <=> 3-Oxooctanoyl-CoA. (S)-3-Hydroxyoctanoyl-CoA + NAD+ <=> 3-Oxooctanoyl-CoA + NADH + H+ (R04745, EC 1.1.1.35). Catalysed by 3-hydroxyacyl-CoA dehydrogenase: Aave_2880, Aave_4087, Aave_4314.
20. 3-Oxooctanoyl-CoA <=> Hexanoyl-CoA + Acetyl-CoA. Hexanoyl-CoA + Acetyl-CoA <=> CoA + 3-Oxooctanoyl-CoA (R04747, EC 2.3.1.16). Catalysed by acetyl-CoA acyltransferase: Aave_2879, Aave_4085.
21. Hexanoyl-CoA <=> trans-Hex-2-enoyl-CoA. Hexanoyl-CoA + FAD <=> trans-Hex-2-enoyl-CoA + FADH2 (R04751, EC 1.3.8.1, 1.3.8.7). Catalysed by butyryl-CoA dehydrogenase: Aave_4365; acyl-CoA dehydrogenase: Aave_0176, Aave_3077, Aave_3812.
22. trans-Hex-2-enoyl-CoA <=> (S)-Hydroxyhexanoyl-CoA. (S)-Hydroxyhexanoyl-CoA <=> trans-Hex-2-enoyl-CoA + H2O (R04749, EC 4.2.1.17). Catalysed by enoyl-CoA hydratase: Aave_0882.
23. (S)-Hydroxyhexanoyl-CoA <=> 3-Oxohexanoyl-CoA. (S)-Hydroxyhexanoyl-CoA + NAD+ <=> 3-Oxohexanoyl-CoA + NADH + H+ (R04748, EC 1.1.1.35). Catalysed by 3-hydroxyacyl-CoA dehydrogenase: Aave_2880, Aave_4087, Aave_4314.
24. 3-Oxohexanoyl-CoA <=> Butanoyl-CoA + Acetyl-CoA. Acetyl-CoA + Butanoyl-CoA <=> CoA + 3-Oxohexanoyl-CoA (R01177, EC 2.3.1.16, 2.3.1.9). Catalysed by acetyl-CoA C-acetyltransferase: Aave_0031, Aave_2478, Aave_2879, Aave_3944, Aave_4368; acetyl-CoA acyltransferase: Aave_2879, Aave_4085.
25. Butanoyl-CoA <=> Crotonoyl-CoA. Butanoyl-CoA + FAD <=> FADH2 + Crotonoyl-CoA (R01175, EC 1.3.8.1, 1.3.8.7). Catalysed by butyryl-CoA dehydrogenase: Aave_4365; acyl-CoA dehydrogenase: Aave_0176, Aave_3077, Aave_3812.
26. Crotonoyl-CoA <=> (S)-3-Hydroxybutanoyl-CoA. (S)-3-Hydroxybutanoyl-CoA <=> Crotonoyl-CoA + H2O (R03026, EC 4.2.1.17). Catalysed by enoyl-CoA hydratase: Aave_0882.
27. (S)-3-Hydroxybutanoyl-CoA <=> Acetoacetyl-CoA. (S)-3-Hydroxybutanoyl-CoA + NAD+ <=> Acetoacetyl-CoA + NADH + H+ (R01975, EC 1.1.1.35). Catalysed by 3-hydroxyacyl-CoA dehydrogenase: Aave_2880, Aave_4087, Aave_4314.
28. Acetoacetyl-CoA <=> Acetyl-CoA. 2 Acetyl-CoA <=> CoA + Acetoacetyl-CoA (R00238, EC 2.3.1.16, 2.3.1.9). Catalysed by acetyl-CoA C-acetyltransferase: Aave_0031, Aave_2478, Aave_2879, Aave_3944, Aave_4368; acetyl-CoA acyltransferase: Aave_2879, Aave_4085.

Citrate cycle (TCA cycle, Krebs cycle) (module M00009, complete in this genome):
1. Acetyl-CoA + Oxaloacetate <=> Citrate. Citrate + CoA <=> Acetyl-CoA + H2O + Oxaloacetate (R00351, EC 2.3.3.1). Catalysed by citrate synthase: Aave_2199.
2. Citrate <=> Isocitrate. Citrate <=> cis-Aconitate + H2O (R01325, EC 4.2.1.3). Catalysed by aconitate hydratase: Aave_1151; aconitate hydratase 2 / 2-methylisocitrate dehydratase: Aave_2210. Then: Isocitrate <=> cis-Aconitate + H2O (R01900, EC 4.2.1.3). Catalysed by aconitate hydratase: Aave_1151; aconitate hydratase 2 / 2-methylisocitrate dehydratase: Aave_2210. Alternatively: Citrate <=> Isocitrate (R01324, EC 4.2.1.3). Catalysed by aconitate hydratase: Aave_1151; aconitate hydratase 2 / 2-methylisocitrate dehydratase: Aave_2210.
3. Isocitrate <=> 2-Oxoglutarate. Isocitrate + NADP+ <=> Oxalosuccinate + NADPH + H+ (R01899, EC 1.1.1.42). Catalysed by isocitrate dehydrogenase: Aave_2572. Then: Oxalosuccinate <=> 2-Oxoglutarate + CO2 (R00268, EC 1.1.1.42). Catalysed by isocitrate dehydrogenase: Aave_2572. Alternatively: Isocitrate + NADP+ <=> 2-Oxoglutarate + CO2 + NADPH + H+ (R00267, EC 1.1.1.42). Catalysed by isocitrate dehydrogenase: Aave_2572.
4. 2-Oxoglutarate + Enzyme N6-(lipoyl)lysine => [Dihydrolipoyllysine-residue succinyltransferase] S-succinyldihydrolipoyllysine. 2-Oxoglutarate + Thiamin diphosphate <=> 3-Carboxy-1-hydroxypropyl-ThPP + CO2 (R00621, EC 1.2.4.2). Catalysed by 2-oxoglutarate dehydrogenase E1 component: Aave_3248. Then: 3-Carboxy-1-hydroxypropyl-ThPP + Enzyme N6-(lipoyl)lysine <=> [Dihydrolipoyllysine-residue succinyltransferase] S-succinyldihydrolipoyllysine + Thiamin diphosphate (R03316, EC 1.2.4.2). Catalysed by 2-oxoglutarate dehydrogenase E1 component: Aave_3248. Alternatively: 2-Oxoglutarate + Enzyme N6-(lipoyl)lysine <=> [Dihydrolipoyllysine-residue succinyltransferase] S-succinyldihydrolipoyllysine + CO2 (R01700, EC 1.2.4.2). Catalysed by 2-oxoglutarate dehydrogenase E1 component: Aave_3248.
5. [Dihydrolipoyllysine-residue succinyltransferase] S-succinyldihydrolipoyllysine => Succinyl-CoA + Enzyme N6-(dihydrolipoyl)lysine. Succinyl-CoA + Enzyme N6-(dihydrolipoyl)lysine <=> CoA + [Dihydrolipoyllysine-residue succinyltransferase] S-succinyldihydrolipoyllysine (R02570, EC 2.3.1.61). Catalysed by 2-oxoglutarate dehydrogenase E2 component (dihydrolipoamide succinyltransferase): Aave_3247.
6. Enzyme N6-(dihydrolipoyl)lysine <=> Enzyme N6-(lipoyl)lysine. Enzyme N6-(dihydrolipoyl)lysine + NAD+ <=> Enzyme N6-(lipoyl)lysine + NADH + H+ (R07618, EC 1.8.1.4). Catalysed by dihydrolipoyl dehydrogenase: Aave_2433, Aave_2464, Aave_3246.
7. Succinyl-CoA <=> Succinate. ATP + Succinate + CoA <=> ADP + Orthophosphate + Succinyl-CoA (R00405, EC 6.2.1.5). Catalysed by succinyl-CoA synthetase alpha subunit: Aave_4683; succinyl-CoA synthetase beta subunit: Aave_4684. Alternatively: Succinyl-CoA + Acetate <=> Acetyl-CoA + Succinate (R10343, EC 2.8.3.18). Catalysed by succinyl-CoA:acetate CoA-transferase: Aave_0100.
8. Succinate <=> Fumarate. Quinone + Succinate <=> Hydroquinone + Fumarate (R02164, EC 1.3.5.1). Catalysed by succinate dehydrogenase flavoprotein subunit: Aave_2202; succinate dehydrogenase iron-sulfur subunit: Aave_2201; succinate dehydrogenase cytochrome b subunit: Aave_2204; succinate dehydrogenase membrane anchor subunit: Aave_2203.
9. Fumarate <=> (S)-Malate. (S)-Malate <=> Fumarate + H2O (R01082, EC 4.2.1.2). Catalysed by fumarate hydratase, class I: Aave_1489; fumarate hydratase, class II: Aave_1491.
10. (S)-Malate <=> Oxaloacetate. (S)-Malate + NAD+ <=> Oxaloacetate + NADH + H+ (R00342, EC 1.1.1.37). Catalysed by malate dehydrogenase: Aave_2206. Alternatively: (S)-Malate + Quinone <=> Oxaloacetate + Hydroquinone (R00361, EC 1.1.5.4). Catalysed by malate dehydrogenase (quinone): Aave_1166.

Tetrahydrofolate biosynthesis, GTP => THF (module M00126, complete in this genome):
1. GTP <=> Formamidopyrimidine nucleoside triphosphate. GTP + H2O <=> Formamidopyrimidine nucleoside triphosphate (R00428, EC 3.5.4.16). Catalysed by GTP cyclohydrolase IA: Aave_3631.
2. Formamidopyrimidine nucleoside triphosphate <=> 2,5-Diaminopyrimidine nucleoside triphosphate. Formamidopyrimidine nucleoside triphosphate + H2O <=> 2,5-Diaminopyrimidine nucleoside triphosphate + Formate (R05046, EC 3.5.4.16). Catalysed by GTP cyclohydrolase IA: Aave_3631.
3. 2,5-Diaminopyrimidine nucleoside triphosphate <=> 2,5-Diamino-6-(5'-triphosphoryl-3',4'-trihydroxy-2'-oxopentyl)-amino-4-oxopyrimidine (R05048, EC 3.5.4.16). Catalysed by GTP cyclohydrolase IA: Aave_3631.
4. 2,5-Diamino-6-(5'-triphosphoryl-3',4'-trihydroxy-2'-oxopentyl)-amino-4-oxopyrimidine <=> 7,8-Dihydroneopterin 3'-triphosphate. 7,8-Dihydroneopterin 3'-triphosphate + H2O <=> 2,5-Diamino-6-(5'-triphosphoryl-3',4'-trihydroxy-2'-oxopentyl)-amino-4-oxopyrimidine (R04639, EC 3.5.4.16). Catalysed by GTP cyclohydrolase IA: Aave_3631.
5. 7,8-Dihydroneopterin 3'-triphosphate <=> Dihydroneopterin phosphate. 7,8-Dihydroneopterin 3'-triphosphate + H2O <=> Dihydroneopterin phosphate + Diphosphate (R04638, EC 3.6.1.67). Catalysed by dihydroneopterin triphosphate diphosphatase: Aave_3635.
6. Dihydroneopterin phosphate <=> 7,8-Dihydroneopterin. Reaction R04621. No gene is listed for this step.
  Alternative to steps 5-6: 7,8-Dihydroneopterin 3'-triphosphate <=> 7,8-Dihydroneopterin. 7,8-Dihydroneopterin 3'-triphosphate + 3 H2O <=> 7,8-Dihydroneopterin + 3 Orthophosphate (R04620, EC 3.1.3.1). Catalysed by alkaline phosphatase D: Aave_1411.
7. 7,8-Dihydroneopterin <=> 6-(Hydroxymethyl)-7,8-dihydropterin. 7,8-Dihydroneopterin <=> Glycolaldehyde + 6-(Hydroxymethyl)-7,8-dihydropterin (R03504, EC 4.1.2.25). Catalysed by 7,8-dihydroneopterin aldolase/epimerase/oxygenase: Aave_4226.
8. 6-(Hydroxymethyl)-7,8-dihydropterin <=> 6-Hydroxymethyl-7,8-dihydropterin diphosphate. ATP + 6-(Hydroxymethyl)-7,8-dihydropterin <=> AMP + 6-Hydroxymethyl-7,8-dihydropterin diphosphate (R03503, EC 2.7.6.3). Catalysed by 2-amino-4-hydroxy-6-hydroxymethyldihydropteridine diphosphokinase: Aave_1974.
9. From the product of step 7: 6-(Hydroxymethyl)-7,8-dihydropterin <=> Dihydropteroate. 6-(Hydroxymethyl)-7,8-dihydropterin + 4-Aminobenzoate <=> Dihydropteroate + H2O (R03066, EC 2.5.1.15). Catalysed by dihydropteroate synthase: Aave_2618.
10. From the product of step 8: 6-Hydroxymethyl-7,8-dihydropterin diphosphate <=> Dihydropteroate. 6-Hydroxymethyl-7,8-dihydropterin diphosphate + 4-Aminobenzoate <=> Diphosphate + Dihydropteroate (R03067, EC 2.5.1.15). Catalysed by dihydropteroate synthase: Aave_2618.
11. Dihydropteroate <=> Dihydrofolate. ATP + Dihydropteroate + L-Glutamate <=> ADP + Orthophosphate + Dihydrofolate (R02237, EC 6.3.2.12, 6.3.2.17). Catalysed by dihydrofolate synthase / folylpolyglutamate synthase: Aave_1860.
12. Dihydrofolate <=> Tetrahydrofolate. Tetrahydrofolate + NAD+ <=> Dihydrofolate + NADH + H+ (R00936, EC 1.5.1.3). Catalysed by dihydrofolate reductase: Aave_1448. Alternatively: Tetrahydrofolate + NADP+ <=> Dihydrofolate + NADPH + H+ (R00939, EC 1.5.1.3). Catalysed by dihydrofolate reductase: Aave_1448.

De novo purine biosynthesis, PRPP + glutamine => IMP (module M00048, complete in this genome):
1. 5-Phospho-alpha-D-ribose 1-diphosphate + L-Glutamine <=> 5-Phosphoribosylamine. 5-Phosphoribosylamine + Diphosphate + L-Glutamate <=> L-Glutamine + 5-Phospho-alpha-D-ribose 1-diphosphate + H2O (R01072, EC 2.4.2.14). Catalysed by amidophosphoribosyltransferase: Aave_1863.
2. 5-Phosphoribosylamine <=> 5'-Phosphoribosylglycinamide. ATP + 5-Phosphoribosylamine + Glycine <=> ADP + Orthophosphate + 5'-Phosphoribosylglycinamide (R04144, EC 6.3.4.13). Catalysed by phosphoribosylamine---glycine ligase: Aave_3202.
3. 5'-Phosphoribosylglycinamide <=> 5'-Phosphoribosyl-N-formylglycinamide. 10-Formyltetrahydrofolate + 5'-Phosphoribosylglycinamide <=> Tetrahydrofolate + 5'-Phosphoribosyl-N-formylglycinamide (R04325, EC 2.1.2.2). Catalysed by phosphoribosylglycinamide formyltransferase 1: Aave_3437. Alternatively: Formate + ATP + 5'-Phosphoribosylglycinamide <=> ADP + Orthophosphate + 5'-Phosphoribosyl-N-formylglycinamide (R06974, EC 6.3.1.21). Catalysed by phosphoribosylglycinamide formyltransferase 2: Aave_4258.
4. 5'-Phosphoribosyl-N-formylglycinamide <=> 2-(Formamido)-N1-(5'-phosphoribosyl)acetamidine. ATP + 5'-Phosphoribosyl-N-formylglycinamide + L-Glutamine + H2O <=> ADP + Orthophosphate + 2-(Formamido)-N1-(5'-phosphoribosyl)acetamidine + L-Glutamate (R04463, EC 6.3.5.3). Catalysed by phosphoribosylformylglycinamidine synthase: Aave_3099.
5. 2-(Formamido)-N1-(5'-phosphoribosyl)acetamidine <=> Aminoimidazole ribotide. ATP + 2-(Formamido)-N1-(5'-phosphoribosyl)acetamidine <=> ADP + Orthophosphate + Aminoimidazole ribotide (R04208, EC 6.3.3.1). Catalysed by phosphoribosylformylglycinamidine cyclo-ligase: Aave_1970.
6. Aminoimidazole ribotide <=> 5-Carboxyamino-1-(5-phospho-D-ribosyl)imidazole. ATP + Aminoimidazole ribotide + HCO3- <=> ADP + Orthophosphate + 5-Carboxyamino-1-(5-phospho-D-ribosyl)imidazole (R07404, EC 6.3.4.18). Catalysed by 5-(carboxyamino)imidazole ribonucleotide synthase: Aave_4563.
7. 5-Carboxyamino-1-(5-phospho-D-ribosyl)imidazole <=> 1-(5-Phospho-D-ribosyl)-5-amino-4-imidazolecarboxylate (R07405, EC 5.4.99.18). Catalysed by 5-(carboxyamino)imidazole ribonucleotide mutase: Aave_4562.
8. 1-(5-Phospho-D-ribosyl)-5-amino-4-imidazolecarboxylate <=> 1-(5'-Phosphoribosyl)-5-amino-4-(N-succinocarboxamide)-imidazole. ATP + 1-(5-Phospho-D-ribosyl)-5-amino-4-imidazolecarboxylate + L-Aspartate <=> ADP + Orthophosphate + 1-(5'-Phosphoribosyl)-5-amino-4-(N-succinocarboxamide)-imidazole (R04591, EC 6.3.2.6). Catalysed by phosphoribosylaminoimidazole-succinocarboxamide synthase: Aave_4559.
9. 1-(5'-Phosphoribosyl)-5-amino-4-(N-succinocarboxamide)-imidazole <=> 1-(5'-Phosphoribosyl)-5-amino-4-imidazolecarboxamide. 1-(5'-Phosphoribosyl)-5-amino-4-(N-succinocarboxamide)-imidazole <=> Fumarate + 1-(5'-Phosphoribosyl)-5-amino-4-imidazolecarboxamide (R04559, EC 4.3.2.2). Catalysed by adenylosuccinate lyase: Aave_3210, Aave_4669.
10. 1-(5'-Phosphoribosyl)-5-amino-4-imidazolecarboxamide <=> 1-(5'-Phosphoribosyl)-5-formamido-4-imidazolecarboxamide. 10-Formyltetrahydrofolate + 1-(5'-Phosphoribosyl)-5-amino-4-imidazolecarboxamide <=> Tetrahydrofolate + 1-(5'-Phosphoribosyl)-5-formamido-4-imidazolecarboxamide (R04560, EC 2.1.2.3). Catalysed by phosphoribosylaminoimidazolecarboxamide formyltransferase / IMP cyclohydrolase: Aave_0896.
11. 1-(5'-Phosphoribosyl)-5-formamido-4-imidazolecarboxamide <=> IMP. IMP + H2O <=> 1-(5'-Phosphoribosyl)-5-formamido-4-imidazolecarboxamide (R01127, EC 3.5.4.10). Catalysed by phosphoribosylaminoimidazolecarboxamide formyltransferase / IMP cyclohydrolase: Aave_0896.

Valine/isoleucine biosynthesis, pyruvate => valine / 2-oxobutanoate => isoleucine (module M00019, complete in this genome):
1. Pyruvate <=> (S)-2-Acetolactate. (S)-2-Acetolactate + CO2 <=> 2 Pyruvate (R00226, EC 2.2.1.6). Catalysed by acetolactate synthase I/II/III large subunit: Aave_2263, Aave_3112; acetolactate synthase I/III small subunit: Aave_3111.
2. (S)-2-Acetolactate <=> 3-Hydroxy-3-methyl-2-oxobutanoic acid (R05071, EC 1.1.1.86). Catalysed by ketol-acid reductoisomerase: Aave_3110.
3. 3-Hydroxy-3-methyl-2-oxobutanoic acid => (R)-2,3-Dihydroxy-3-methylbutanoate. (R)-2,3-Dihydroxy-3-methylbutanoate + NADP+ <=> 3-Hydroxy-3-methyl-2-oxobutanoic acid + NADPH + H+ (R04440, EC 1.1.1.86). Catalysed by ketol-acid reductoisomerase: Aave_3110.
  Alternative to steps 2-3: (S)-2-Acetolactate => (R)-2,3-Dihydroxy-3-methylbutanoate. (R)-2,3-Dihydroxy-3-methylbutanoate + NADP+ <=> (S)-2-Acetolactate + NADPH + H+ (R04439, EC 1.1.1.86). Catalysed by ketol-acid reductoisomerase: Aave_3110.
4. (R)-2,3-Dihydroxy-3-methylbutanoate <=> 3-Methyl-2-oxobutanoic acid. (R)-2,3-Dihydroxy-3-methylbutanoate <=> 3-Methyl-2-oxobutanoic acid + H2O (R04441, EC 4.2.1.9). Catalysed by dihydroxy-acid dehydratase: Aave_1506.
5. 3-Methyl-2-oxobutanoic acid <=> L-Valine. L-Valine + 2-Oxoglutarate <=> 3-Methyl-2-oxobutanoic acid + L-Glutamate (R01214, EC 2.6.1.42). Catalysed by branched-chain amino acid aminotransferase: Aave_0264.
6. New starting compound: 2-Oxobutanoate <=> (S)-2-Aceto-2-hydroxybutanoate. Pyruvate + 2-Oxobutanoate <=> (S)-2-Aceto-2-hydroxybutanoate + CO2 (R08648, EC 2.2.1.6). Catalysed by acetolactate synthase I/II/III large subunit: Aave_2263, Aave_3112; acetolactate synthase I/III small subunit: Aave_3111.
7. (S)-2-Aceto-2-hydroxybutanoate <=> (R)-3-Hydroxy-3-methyl-2-oxopentanoate (R05069, EC 1.1.1.86). Catalysed by ketol-acid reductoisomerase: Aave_3110.
8. (R)-3-Hydroxy-3-methyl-2-oxopentanoate => (R)-2,3-Dihydroxy-3-methylpentanoate. (R)-2,3-Dihydroxy-3-methylpentanoate + NADP+ <=> (R)-3-Hydroxy-3-methyl-2-oxopentanoate + NADPH + H+ (R05068, EC 1.1.1.86). Catalysed by ketol-acid reductoisomerase: Aave_3110.
9. (R)-2,3-Dihydroxy-3-methylpentanoate <=> (S)-3-Methyl-2-oxopentanoic acid. (R)-2,3-Dihydroxy-3-methylpentanoate <=> (S)-3-Methyl-2-oxopentanoic acid + H2O (R05070, EC 4.2.1.9). Catalysed by dihydroxy-acid dehydratase: Aave_1506.
10. (S)-3-Methyl-2-oxopentanoic acid <=> L-Isoleucine. L-Isoleucine + 2-Oxoglutarate <=> (S)-3-Methyl-2-oxopentanoic acid + L-Glutamate (R02199, EC 2.6.1.42). Catalysed by branched-chain amino acid aminotransferase: Aave_0264.

Heme biosynthesis, plants and bacteria, glutamate => heme (module M00121, complete in this genome):
1. L-Glutamate <=> L-Glutamyl-tRNA(Glu). tRNA(Glu) + L-Glutamate + ATP <=> L-Glutamyl-tRNA(Glu) + Diphosphate + AMP (R05578, EC 6.1.1.17). Catalysed by glutamyl-tRNA synthetase: Aave_1865.
2. L-Glutamyl-tRNA(Glu) <=> (S)-4-Amino-5-oxopentanoate. L-Glutamyl-tRNA(Glu) + NADPH + H+ <=> (S)-4-Amino-5-oxopentanoate + tRNA(Glu) + NADP+ (R04109, EC 1.2.1.70). Catalysed by glutamyl-tRNA reductase: Aave_3663.
3. (S)-4-Amino-5-oxopentanoate <=> 5-Aminolevulinate. 5-Aminolevulinate <=> (S)-4-Amino-5-oxopentanoate (R02272, EC 5.4.3.8). Catalysed by glutamate-1-semialdehyde 2,1-aminomutase: Aave_0898.
